Transport, Endoplasmic Reticular in Komagataella phaffii GS115
Subsystem of modelPP_SOD (edkerk/pcSecYeastSpecies), a genome-scale metabolic model of Komagataella phaffii GS115. It holds 15 reactions.
The model file names no subsystems; reactions are grouped by the subsystem or pathway that their identifiers have in BiGG, VMH, KEGG or MetaCyc, so a group may be only a fragment of its pathway.

- D-Glucose [cytoplasm] <-> D-Glucose [endoplasmic reticulum]. Glucose transport into ER, no gene assigned.
- D-Mannose [endoplasmic reticulum] -> D-Mannose [cytoplasm]. mannose efflux from endoplasmic reticulum, no gene assigned.
- H+ [cytoplasm] + Dolichyl phosphate [cytoplasm] <-> Dolichyl phosphate [endoplasmic reticulum] + H+ [endoplasmic reticulum]. dolichol phosphate endoplasmic reticular transport via proton symport, no gene assigned.
- Mannan [cytoplasm] <-> Mannan [endoplasmic reticulum]. mannan endoplasmic reticulum transport via diffusion, no gene assigned.
- Phytosphingosine 1-phosphate [cytoplasm] -> Phytosphingosine 1-phosphate [endoplasmic reticulum]. Pytosphingosine 1-phosphate transport into ER, no gene assigned.
- Sphinganine 1-phosphate [cytoplasm] -> Sphinganine 1-phosphate [endoplasmic reticulum]. sph1p transport, no gene assigned.
- Ergosterol [endoplasmic reticulum] <-> Ergosterol [cytoplasm]. Ergosterol transport, ER, no gene assigned.
- Ergosta-5,7,22,24,(28)-tetraen-3beta-ol [cytoplasm] <-> Ergosta-5,7,22,24,(28)-tetraen-3beta-ol [endoplasmic reticulum]. Ergosta-5,6,22,24,(28)-tetraen-3beta-ol endoplamic reticular transport, no gene assigned.
- H2O [cytoplasm] <-> H2O [endoplasmic reticulum]. H2O endoplasmic reticulum transport, no gene assigned.
- Oxygen [cytoplasm] <-> Oxygen [endoplasmic reticulum]. O2  transport, endoplasmic reticulum, no gene assigned.
- (S)-2,3-Epoxysqualene [endoplasmic reticulum] <-> (S)-2,3-Epoxysqualene [cytoplasm]. Squalene-2,3-epoxide endoplamic reticular transport, no gene assigned.
- Squalene [cytoplasm] <-> Squalene [endoplasmic reticulum]. squalene endoplamic reticular transport, no gene assigned.
- CoA [endoplasmic reticulum] <-> CoA [cytoplasm]. COA transporter, endoplasmic reticulum, no gene assigned.
- H2O2 [endoplasmic reticulum] <-> H2O2 [cytoplasm]. h2o2 transport (diffusion), no gene assigned.
- H+ [cytoplasm] <-> H+ [endoplasmic reticulum]. H+ transport to ER, no gene assigned.